One carbon pool by folate in Basilea psittacipulmonis DSM 24701
Subsystem of KBase model GCF_000743945.1, a genome-scale metabolic model of Basilea psittacipulmonis DSM 24701. It holds 8 reactions and 5 genes.
The model file names no subsystems; reactions are grouped by the subsystem or pathway that their identifiers have in BiGG, VMH, KEGG or MetaCyc, so a group may be only a fragment of its pathway.

reaction | equation | compartment | EC | gene rule | PMID
rxn00910_c0: 5-methyltetrahydrofolate:NADP+ oxidoreductase | NADP + 5-Methyltetrahydrofolate ⇌ NADPH + H+ + 5-10-Methylenetetrahydrofolate | cytosol | 1.5.1.20 | IX83_RS02250 | -
rxn00907_c0: 5,10-methylenetetrahydrofolate:NADP+ oxidoreductase | NADP + 5-10-Methylenetetrahydrofolate ⇌ NADPH + 5-10-Methenyltetrahydrofolate | cytosol | 1.5.1.5 | IX83_RS03645 | -
rxn01211_c0: 5,10-Methenyltetrahydrofolate 5-hydrolase(decyclizing) | H2O + 5-10-Methenyltetrahydrofolate ⇌ H+ + 10-Formyltetrahydrofolate | cytosol | 3.5.4.9 | IX83_RS04030 or IX83_RS03645 | -
rxn00690_c0: Formate:tetrahydrofolate ligase (ADP-forming) | ATP + Formate + Tetrahydrofolate ⇌ ADP + Phosphate + 10-Formyltetrahydrofolate | cytosol | 6.3.4.3 | IX83_RS04030 | -
rxn04954_c0: 5-methyltetrahydrofolate:NAD+ oxidoreductase | NAD + 5-Methyltetrahydrofolate ⇌ NADH + H+ + 5-10-Methylenetetrahydrofolate | cytosol | 1.5.1.20 | IX83_RS02250 | -
rxn01653_c0: 5-Formyltetrahydrofolate cyclo-ligase (ADP-forming) | ATP + 5-Formyltetrahydrofolate → ADP + Phosphate + 5-10-Methenyltetrahydrofolate | cytosol | 6.3.3.2 | IX83_RS08610 | -
rxn00686_c0: 5,6,7,8-Tetrahydrofolate:NADP+ oxidoreductase | NADP + Tetrahydrofolate ⇌ NADPH + H+ + Dihydrofolate | cytosol | 1.5.1.3 | IX83_RS03190 | -
rxn01602_c0: Dihydrofolate:NADP+ oxidoreductase | NADP + Dihydrofolate ⇌ NADPH + H+ + Folate | cytosol | 1.5.1.3 | IX83_RS03190 | -

Genes: IX83_RS02250, IX83_RS03645, IX83_RS04030, IX83_RS08610, IX83_RS03190